Path2Models BMID000000141005: Glycerolipid metabolism
Organism: Pseudoxanthomonas spadix (strain BD-a59)
7 reactions and 14 genes.
The model assigns no subsystems; reactions are grouped by the KEGG pathway of their KEGG reaction, so a group may be only a fragment of its pathway. Arrows are two-way because the pipeline did not curate directions.

- H(+) + 3-phospho-D-glycerate + ADP ⇌ D-glycerate + ATP in the intracellular. ATP:(R)-glycerate 3-phosphotransferase (EC 2.7.1.31), encoded by DSC_13275. KEGG R01514.
- H2O + D-glyceraldehyde + NAD(+) ⇌ 2 H(+) + NADH(2-) + D-glycerate in the intracellular. D-Glyceraldehyde:NAD+ oxidoreductase (EC 1.2.1.3), encoded by DSC_01640 or DSC_14640 or MetaCyc_GH5V_131_MONOMER. KEGG R01752.
- a 1,2-diacylglycerol-3-phosphate + CoA ⇌ 1-acyl-sn-glycerol 3-phosphate + acyl-CoA in the intracellular. acyl-CoA:1-acyl-sn-glycerol-3-phosphate 2-O-acyltransferase (EC 2.3.1.51), encoded by DSC_00430 or DSC_02030 or DSC_15160. KEGG R02241.
- CoA + 1-acyl-sn-glycerol 3-phosphate ⇌ acyl-CoA + sn-glycerol 3-phosphate(2-) in the intracellular. acyl-CoA:sn-glycerol-3-phosphate 1-O-acyltransferase (EC 2.3.1.15), encoded by DSC_01425 or MetaCyc_GH5V_88_MONOMER. KEGG R00851.
- Diglucosyl-diacylglycerol + sn-glycerol 3-phosphate(2-) ⇌ Glycerophosphoglycoglycerolipid + 1,2-diacyl-sn-glycerol in the intracellular. Phosphatidylglycerol:membrane-derived-oligosaccharide-D-glucose glycerophosphotransferase (EC 2.7.8.20), encoded by DSC_15210. KEGG R05081.
- H(+) + a 1,2-diacylglycerol-3-phosphate + ADP ⇌ ATP + 1,2-diacyl-sn-glycerol in the intracellular. ATP:1,2-diacylglycerol 3-phosphotransferase (EC 2.7.1.107), encoded by DSC_05380 or MetaCyc_GH5V_582_MONOMER or MetaCyc_GH5V_882_MONOMER. KEGG R02240.
- 1,2-diacyl-sn-glycerol + phosphate ⇌ a 1,2-diacylglycerol-3-phosphate + H2O in the intracellular. 1,2-diacyl-sn-glycerol 3-phosphate phosphohydrolase (EC 3.1.3.4, 3.1.3.81), encoded by DSC_05380 or MetaCyc_GH5V_2567_MONOMER. KEGG R02239.

Genes: DSC_13275, DSC_00430, DSC_02030, DSC_15160, DSC_01425, MetaCyc_GH5V_88_MONOMER, DSC_01640, DSC_14640, MetaCyc_GH5V_131_MONOMER, DSC_15210, DSC_05380, MetaCyc_GH5V_582_MONOMER, MetaCyc_GH5V_882_MONOMER, MetaCyc_GH5V_2567_MONOMER